SRR9222112.asm1 (Gibbons-Lab/2021_microbiome_course_data): Cofactor and Prosthetic Group Metabolism
Organism: an organism or community that the file does not name
20 reactions and 24 genes.
The model file names no subsystems; reactions are grouped by the subsystem or pathway that their identifiers have in BiGG, VMH, KEGG or MetaCyc, so a group may be only a fragment of its pathway.

- 4-(cytidine 5'-diphospho)-2-C-methyl-D-erythritol + ATP -> 2-phospho-4-(cytidine 5'-diphospho)-2-C-methyl-D-erythritol + ADP + H+ in the cytosol. 4-(cytidine 5'-diphospho)-2-C-methyl-D-erythritol kinase, encoded by k79_43_67.
- ATP + Dephospho-CoA -> ADP + CoA + H+ in the cytosol. Dephospho-CoA kinase, encoded by k79_109_56.
- GTP + 3 H2O -> 2 5 Diamino 6 hydroxy 4 5 phosphoribosylamino pyrimidine + Formate + 2 H+ + Diphosphate in the cytosol. GTP cyclohydrolase II, no gene assigned.
- ATP + GTP -> AMP + Guanosine 3'-diphosphate 5'-triphosphate + H+ in the cytosol. ATP:GTP 3'-diphosphotransferase (EC 2.7.6.5), encoded by k79_106_3 or k79_142_145.
- 6-hydroxymethyl dihydropterin + ATP -> 6-hydroxymethyl-dihydropterin pyrophosphate + AMP + H+ in the cytosol. 6-hydroxymethyl-dihydropterin pyrophosphokinase, encoded by k79_44_28.
- ATP + NAD+ -> ADP + NADP+ + H+ in the cytosol. NAD kinase, encoded by k79_106_2.
- H2O + NMN -> Phosphate + N Ribosylnicotinamide in the cytosol. Nicotinamide ribonucleotide phosphohydrolase, encoded by k79_119_22.
- Phosphate + N Ribosylnicotinamide <-> Nicotinamide + Alpha-D-Ribose 1-phosphate + H+ in the cytosol. Purine-nucleoside phosphorylase, encoded by k79_142_115.
- Nicotinate D-ribonucleoside + Phosphate <-> Nicotinate + Alpha-D-Ribose 1-phosphate + H+ in the cytosol. Nucleotide phosphatase, encoded by k79_142_115.
- D-4'-Phosphopantothenate + CTP + L-Cysteine -> N-((R)-4-Phosphopantothenoyl)-L-cysteine + CMP + Diphosphate + H+ in the cytosol. Phosphopantothenate-cysteine ligase, encoded by k79_46_10.
- ATP + Pyridoxal -> ADP + Pyridoxal 5'-phosphate + H+ in the cytosol. Pyridoxal kinase, encoded by k79_152_105.
- ATP + Riboflavin C17H20N4O6 -> ADP + FMN C17H19N4O9P + H+ in the cytosol. Riboflavin kinase, encoded by k79_24_21.
- ATP + FMN C17H19N4O9P + H+ -> FAD + Diphosphate in the cytosol. FMN adenylyltransferase, encoded by k79_24_21.
- 4-(1-D-Ribitylamino)-5-aminouracil + 3,4-dihydroxy-2-butanone 4-phosphate -> 6,7-Dimethyl-8-(1-D-ribityl)lumazine + 2 H2O + Phosphate in the cytosol. Riboflavin synthase, no gene assigned.
- Fe2+ + Staphyloferrin A <-> Iron bound extracellular staphyloferrin A in the extracellular space. Staphyloferrin A Mediated Iron Acquisition, encoded by k79_76_21 and k79_76_22 and k79_76_24.
- Fe2+ + Staphyloferrin B <-> Iron bound extracellular staphyloferrin B in the extracellular space. Staphyloferrin B Mediated Iron Acquisition, encoded by k79_76_21 and k79_76_22 and k79_76_24.
- 2 Superoxide anion + 2 H+ -> Hydrogen peroxide + O2 in the cytosol. Superoxide dismutase, encoded by k79_141_58.
- Hydrogen peroxide + Reduced thioredoxin -> 2 H2O + Oxidized thioredoxin in the cytosol. Hydrogen peroxide reductase (thioredoxin) (EC 1.11.1.15, 1.11.1.16), encoded by k79_122_62 or k79_153_9 or k79_54_31 or k79_84_63 or k79_99_25 or (k79_122_62 and k79_54_31) or (k79_122_62 and k79_75_78) or (k79_122_62 and k79_84_63) or (k79_153_9 and k79_75_78) or (k79_153_9 and k79_84_63) or (k79_54_31 and k79_84_63) or (k79_84_63 and k79_8_19) or (k79_122_62 and k79_54_31 and k79_84_63) or (k79_122_62 and k79_54_31 and k79_99_25) or (k79_122_62 and k79_84_63 and k79_8_19).
- ATP + L-Cysteine + 1-deoxy-D-xylulose 5-phosphate + L-Tyrosine -> 4-Hydroxy-benzyl alcohol + 4-Methyl-5-(2-phosphoethyl)-thiazole + L-Alanine + AMP + CO2 + H2O + Diphosphate + H+ in the cytosol. Thiazole phosphate synthesis, encoded by k79_61_80.
- 2 S-Adenosyl-L-methionine + Uroporphyrinogen III -> 2 S-Adenosyl-L-homocysteine + Dihydrosirohydrochlorin + H+ in the cytosol. Uroporphyrinogen methyltransferase, encoded by k79_54_5.